One subsystem of YK0002 (franciscozorrilla/melanie_screen_GEMs), a genome-scale metabolic model of an organism or community that the file does not name: 17 reactions and 14 genes.
The model file names no subsystems; reactions are grouped by the subsystem or pathway that their identifiers have in BiGG, VMH, KEGG or MetaCyc, so a group may be only a fragment of its pathway.

1. Calcium transport via ABC system, EC 3.6.3.8
   ATP [cytosol] + H2O [cytosol] + Calcium [extracellular space] -> ADP [cytosol] + Calcium [cytosol] + H+ [cytosol] + Phosphate [cytosol]
   Genes: NZ_CP030105_1_151 or NZ_CP030105_1_583

2. Cytochrome oxidase bd (ubiquinol-8: 2 protons)
   2 H+ [cytosol] + 0.5 O2 [cytosol] + Ubiquinol-8 [cytosol] -> H2O [cytosol] + Ubiquinone-8 [cytosol] + 2 H+ [extracellular space]
   Genes: NZ_CP030105_1_279

3. Glycerol-3-phosphate dehydrogenase (ubiquinone-8)
   Glycerol 3-phosphate + Ubiquinone-8 -> Dihydroxyacetone phosphate + Ubiquinol-8  (cytosol)
   Genes: NZ_CP030105_1_2992

4. NADH dehydrogenase (ubiquinone-8 )
   H+ + Nicotinamide adenine dinucleotide - reduced + Ubiquinone-8 -> Nicotinamide adenine dinucleotide + Ubiquinol-8  (cytosol)
   Genes: NZ_CP030105_1_2937 and NZ_CP030105_1_743

5. NADPH Quinone Reductase (Ubiquinone-8)
   H+ + Nicotinamide adenine dinucleotide phosphate - reduced + Ubiquinone-8 -> Nicotinamide adenine dinucleotide phosphate + Ubiquinol-8  (cytosol)
   Genes: NZ_CP030105_1_1025

6. Pyruvate oxidase
   H2O + Pyruvate + Ubiquinone-8 -> Acetate + CO2 + Ubiquinol-8  (cytosol)
   Genes: NZ_CP030105_1_2583

7. QRr
   H+ + Nicotinamide adenine dinucleotide phosphate - reduced + Ubiquinone -> Nicotinamide adenine dinucleotide phosphate + Ubiquinol  (cytosol)
   Genes: NZ_CP030105_1_2762

8. Thioredoxin reductase (NADPH), EC 1.8.1.9
   H+ + Nicotinamide adenine dinucleotide phosphate - reduced + Oxidized thioredoxin -> Nicotinamide adenine dinucleotide phosphate + Reduced thioredoxin  (cytosol)
   Genes: NZ_CP030105_1_1593 or NZ_CP030105_1_1781 or NZ_CP030105_1_1817 or NZ_CP030105_1_269

9. Cytochrome oxidase bd (menaquinol-8: 2 protons) (periplasm)
   2 H+ [cytosol] + Menaquinol 8 [cytosol] + 0.5 O2 [cytosol] -> H2O [cytosol] + Menaquinone 8 [cytosol] + 2 H+ [periplasm]
   Genes: NZ_CP030105_1_564

10. Glycerol-3-phosphate dehydrogenase (menaquinone-8)
   Glycerol 3-phosphate + Menaquinone 8 -> Dihydroxyacetone phosphate + Menaquinol 8  (cytosol)
   Genes: NZ_CP030105_1_2992

11. NADH dehydrogenase (menaquinone-8 & 0 protons)
   H+ + Menaquinone 8 + Nicotinamide adenine dinucleotide - reduced -> Menaquinol 8 + Nicotinamide adenine dinucleotide  (cytosol)
   Genes: NZ_CP030105_1_2937 and NZ_CP030105_1_743

12. NADH dehydrogenase (menaquinone-8 & 2 protons), EC 1.6.5.3
   3 H+ [cytosol] + Menaquinone 8 [cytosol] + Nicotinamide adenine dinucleotide - reduced [cytosol] -> Menaquinol 8 [cytosol] + Nicotinamide adenine dinucleotide [cytosol] + 2 H+ [extracellular space]
   Genes: NZ_CP030105_1_2937 and NZ_CP030105_1_743

13. Glycerol-3-phosphate dehydrogenase (demethylmenaquinone-8), EC 1.1.99.5
   2-Demethylmenaquinone 8 + Glycerol 3-phosphate -> 2-Demethylmenaquinol 8 + Dihydroxyacetone phosphate  (cytosol)
   Genes: NZ_CP030105_1_2992

14. Tetrathionate Dehydrogenase Demethylmenaquinol 8 periplasm
   2-Demethylmenaquinol 8 [cytosol] + Tetrathionate [periplasm] -> 2-Demethylmenaquinone 8 [cytosol] + 2 H+ [periplasm] + 2 Thiosulfate [periplasm]

15. NADH dehydrogenase (demethylmenaquinone-8 & 2.8 protons), EC 1.6.5.3
   2-Demethylmenaquinone 8 [cytosol] + 3.8 H+ [cytosol] + Nicotinamide adenine dinucleotide - reduced [cytosol] -> 2-Demethylmenaquinol 8 [cytosol] + Nicotinamide adenine dinucleotide [cytosol] + 2.8 H+ [extracellular space]
   Genes: NZ_CP030105_1_2937 and NZ_CP030105_1_743

16. Trimethylamine N-oxide reductase (demethylmenaquinol 8)
   2-Demethylmenaquinol 8 [cytosol] + H+ [extracellular space] + Trimethylamine N-oxide [extracellular space] -> 2-Demethylmenaquinone 8 [cytosol] + H2O [extracellular space] + Trimethylamine [extracellular space]

17. NADH dehydrogenase (demethylmenaquinone-8 & 0 protons)
   2-Demethylmenaquinone 8 + H+ + Nicotinamide adenine dinucleotide - reduced -> 2-Demethylmenaquinol 8 + Nicotinamide adenine dinucleotide  (cytosol)
   Genes: NZ_CP030105_1_2937 and NZ_CP030105_1_743

Genes: NZ_CP030105_1_151, NZ_CP030105_1_583, NZ_CP030105_1_279, NZ_CP030105_1_564, NZ_CP030105_1_2992, NZ_CP030105_1_2937, NZ_CP030105_1_743, NZ_CP030105_1_1025, NZ_CP030105_1_2583, NZ_CP030105_1_2762, NZ_CP030105_1_1593, NZ_CP030105_1_1781, NZ_CP030105_1_1817, NZ_CP030105_1_269

Subsystem: Oxidative Phosphorylation